A KEGG organism pathway
Organism: Granulicella sp. 5B5 (Prokaryotes > Bacteria > Acidobacteriota > Granulicella)
Projected from a reference pathway through KEGG orthologs, so not all of it need apply to this organism.
Only part of this genome's gene assignments is listed here.

Reactions:
* Succinate semialdehyde => Succinate. Succinate semialdehyde + NAD+ + H2O <=> Succinate + NADH + H+ (R00713, EC 1.2.1.16). Catalysed by succinate-semialdehyde dehydrogenase / glutarate-semialdehyde dehydrogenase: GOB94_05400, GOB94_15330.
* Succinate semialdehyde => Succinate. Succinate semialdehyde + NADP+ + H2O <=> Succinate + NADPH + H+ (R00714, EC 1.2.1.16, 1.2.1.79). Catalysed by succinate-semialdehyde dehydrogenase / glutarate-semialdehyde dehydrogenase: GOB94_05400, GOB94_15330.
* L-Glutamate <=> Ammonia + 2-Oxoglutarate. L-Glutamate + NAD+ + H2O <=> 2-Oxoglutarate + Ammonia + NADH + H+ (R00243, EC 1.4.1.3). Catalysed by glutamate dehydrogenase (NAD(P)+): GOB94_11455.
* L-Glutamate <=> Ammonia + 2-Oxoglutarate. L-Glutamate + NADP+ + H2O <=> 2-Oxoglutarate + Ammonia + NADPH + H+ (R00248, EC 1.4.1.3). Catalysed by glutamate dehydrogenase (NAD(P)+): GOB94_11455.
* L-Glutamate => L-Glutamine. ATP + L-Glutamate + Ammonia <=> ADP + Orthophosphate + L-Glutamine (R00253, EC 6.3.1.2). Catalysed by glutamine synthetase: GOB94_02865.
* L-Glutamine => Ammonia + L-Glutamate. L-Glutamine + H2O <=> L-Glutamate + Ammonia (R00256, EC 6.3.5.5). Catalysed by carbamoyl-phosphate synthase large subunit: carB (GOB94_00615); carbamoyl-phosphate synthase small subunit: carA (GOB94_00610).
* L-Glutamine => Carbamoyl phosphate. 2 ATP + L-Glutamine + HCO3- + H2O <=> 2 ADP + Orthophosphate + L-Glutamate + Carbamoyl phosphate (R00575, EC 6.3.5.5). Catalysed by carbamoyl-phosphate synthase large subunit: carB; carbamoyl-phosphate synthase small subunit: carA.
* L-Glutamine => D-Glucosamine 6-phosphate. L-Glutamine + D-Fructose 6-phosphate <=> L-Glutamate + D-Glucosamine 6-phosphate (R00768, EC 2.6.1.16). Catalysed by glutamine---fructose-6-phosphate transaminase (isomerizing): glmS (GOB94_11980), GOB94_12560.
* L-Glutamine => 5-Phosphoribosylamine. 5-Phosphoribosylamine + Diphosphate + L-Glutamate <=> L-Glutamine + 5-Phospho-alpha-D-ribose 1-diphosphate + H2O (R01072, EC 2.4.2.14). Catalysed by amidophosphoribosyltransferase: purF (GOB94_01615).
* (S)-1-Pyrroline-5-carboxylate <=> L-Glutamate. (S)-1-Pyrroline-5-carboxylate + NAD+ + 2 H2O <=> L-Glutamate + NADH + H+ (R00707, EC 1.2.1.88). Catalysed by 1-pyrroline-5-carboxylate dehydrogenase: pruA (GOB94_00195).
* (S)-1-Pyrroline-5-carboxylate <=> L-Glutamate. (S)-1-Pyrroline-5-carboxylate + NADP+ + 2 H2O <=> L-Glutamate + NADPH + H+ (R00708, EC 1.2.1.88). Catalysed by 1-pyrroline-5-carboxylate dehydrogenase: pruA.
* Pyruvate => L-Alanine. L-Alanine + NAD+ + H2O <=> Pyruvate + Ammonia + NADH + H+ (R00396, EC 1.4.1.1). Catalysed by alanine dehydrogenase: ald (GOB94_03675).
* L-Aspartate <=> Oxaloacetate. L-Aspartate + 2-Oxoglutarate <=> Oxaloacetate + L-Glutamate (R00355, EC 2.6.1.1). Catalysed by aspartate aminotransferase: GOB94_02505.
* L-Aspartate => Oxaloacetate. L-Aspartate + H2O + Oxygen <=> Oxaloacetate + Ammonia + Hydrogen peroxide (R00357, EC 1.4.3.16). Catalysed by L-aspartate oxidase: nadB (GOB94_06430).
* L-Aspartate => N6-(1,2-Dicarboxyethyl)-AMP. GTP + IMP + L-Aspartate <=> GDP + Orthophosphate + N6-(1,2-Dicarboxyethyl)-AMP (R01135, EC 6.3.4.4). Catalysed by adenylosuccinate synthase: GOB94_12105.
* N6-(1,2-Dicarboxyethyl)-AMP => Fumarate. N6-(1,2-Dicarboxyethyl)-AMP <=> Fumarate + AMP (R01083, EC 4.3.2.2). Catalysed by adenylosuccinate lyase: GOB94_02960.
* L-Aspartate => N-Carbamoyl-L-aspartate. Carbamoyl phosphate + L-Aspartate <=> Orthophosphate + N-Carbamoyl-L-aspartate (R01397, EC 2.1.3.2). Catalysed by aspartate carbamoyltransferase catalytic subunit: pyrB (GOB94_12905).
* L-Aspartate => N-(L-Arginino)succinate. ATP + L-Citrulline + L-Aspartate <=> AMP + Diphosphate + N-(L-Arginino)succinate (R01954, EC 6.3.4.5). Catalysed by argininosuccinate synthase: argG (GOB94_02560).
* N-(L-Arginino)succinate => Fumarate. N-(L-Arginino)succinate <=> Fumarate + L-Arginine (R01086, EC 4.3.2.1). Catalysed by argininosuccinate lyase: argH (GOB94_02565).

The pathway described above: Alanine, aspartate and glutamate metabolism - Granulicella sp. 5B5
KEGG pathway grb00250
Class: Metabolism > Amino acid metabolism
